A KEGG organism pathway
Organism: Helicobacter pylori oki898 (Prokaryotes > Bacteria > Campylobacterota > Helicobacter)
Projected from a reference pathway through KEGG orthologs, so not all of it need apply to this organism.
Only part of this genome's gene assignments is listed here.

Reactions:
- Succinate + Quinone => Fumarate + Hydroquinone. Quinone + Succinate <=> Hydroquinone + Fumarate (R02164, EC 1.3.5.1). Catalysed by succinate dehydrogenase flavoprotein subunit: HPOKI898_01260; succinate dehydrogenase iron-sulfur subunit: frdB (HPOKI898_01255); succinate dehydrogenase subunit C: HPOKI898_01265.
- Ubiquinone + NADH + H+ => Ubiquinol + NAD+. Ubiquinone + NADH + H+ + 4 H+ <=> Ubiquinol + NAD+ + 4 H+ (R11945, EC 7.1.1.2). Catalysed by NADH-quinone oxidoreductase subunit A: HPOKI898_06695; NADH-quinone oxidoreductase subunit B: HPOKI898_06700; NADH-quinone oxidoreductase subunit C: HPOKI898_06705; NADH-quinone oxidoreductase subunit D: HPOKI898_06710; NADH-quinone oxidoreductase subunit E: HPOKI898_06715; NADH-quinone oxidoreductase subunit F: HPOKI898_06720; NADH-quinone oxidoreductase subunit G: HPOKI898_06725; NADH-quinone oxidoreductase subunit H: HPOKI898_06730; NADH-quinone oxidoreductase subunit I: HPOKI898_06735; NADH-quinone oxidoreductase subunit J: HPOKI898_06740; NADH-quinone oxidoreductase subunit K: HPOKI898_06745; NADH-quinone oxidoreductase subunit L: HPOKI898_06750; NADH-quinone oxidoreductase subunit M: HPOKI898_06755; NADH-quinone oxidoreductase subunit N: HPOKI898_06760.

Other genes on the map:
- HPOKI898_01025: cytochrome oxidase subunit I [K00404; EC 7.1.1.9]
- HPOKI898_07975: ubiquinol cytochrome C oxidoreductase [K00411; EC 7.1.1.8]
- HPOKI898_02495: polyphosphate kinase [K00937; EC 2.7.4.1]
- HPOKI898_03915: inorganic pyrophosphatase [K01507; EC 3.6.1.1]
- HPOKI898_05980: F0F1 ATP synthase subunit alpha [K02111; EC 7.1.2.2, 7.2.2.1]
- HPOKI898_05970: F0F1 ATP synthase subunit beta [K02112; EC 7.1.2.2, 7.2.2.1]
- HPOKI898_05965: F0F1 ATP synthase subunit epsilon [K02114]

Name of this pathway: Oxidative phosphorylation - Helicobacter pylori oki898
KEGG pathway hpyj00190
Class: Metabolism > Energy metabolism

Modules complete in this genome:
- Cytochrome c oxidase, cbb3-type (M00156)
- NADH:quinone oxidoreductase, prokaryotes (M00144)
- Cytochrome bc1 complex respiratory unit (M00151)
- F-type ATPase, prokaryotes and chloroplasts (M00157)
